SRR9220657.asm1 (Gibbons-Lab/2021_microbiome_course_data): Transport (part 1 of 2)
Organism: an organism or community that the file does not name
221 reactions and 252 genes.
The model file names no subsystems; reactions are grouped by the subsystem or pathway that their identifiers have in BiGG, VMH, KEGG or MetaCyc, so a group may be only a fragment of its pathway.

- 2 Hydroxymethyl phenol [extracellular space] + H+ [extracellular space] ⇌ 2 Hydroxymethyl phenol [cytosol] + H+ [cytosol]. 2  hydroxymethyl phenol transport inout via proton symport, no gene assigned. MetaNetX MNXR94804.
- 4-Hydroxy-L-threonine [extracellular space] ⇌ 4-Hydroxy-L-threonine [periplasm]. 4-hydroxy-L-threonine transport, encoded by k141_106_36 or k141_140_86 or k141_174_58 or k141_189_131. MetaNetX MNXR95025.
- N-Acetyl-D-glucosamine [extracellular space] + Phosphoenolpyruvate [cytosol] → N-Acetyl-D-glucosamine 6-phosphate [cytosol] + Pyruvate [cytosol]. N-Acetyl-D-glucosamine transport via PEP:Pyr PTS, encoded by k141_10_83 or k141_88_285 or (k141_10_83 and k141_42_66) or (k141_10_83 and k141_117_49 and k141_42_66). MetaNetX MNXR95253.
- D-Galactose [extracellular space] + Phosphoenolpyruvate [cytosol] ⇌ D-Galactose 6-phosphate [cytosol] + Pyruvate [cytosol]. Galactose transport via PTS, encoded by k141_10_83 and k141_183_125 and k141_183_126.
- Lactose [extracellular space] + Phosphoenolpyruvate [cytosol] ⇌ Lactose-6-phosphate [cytosol] + Pyruvate [cytosol]. Lactose transport via PEP:Pyr PTS, encoded by k141_183_125 and k141_183_126. MetaNetX MNXR101001.
- Adenosine [extracellular space] + H+ [extracellular space] → Adenosine [cytosol] + H+ [cytosol]. Adenosine transport in via proton symport, encoded by k141_106_87. Rhea 29987, 29988; MetaNetX MNXR95461.
- Ala-Gln [extracellular space] + ATP [cytosol] + H2O [cytosol] → ADP [cytosol] + Ala-Gln [cytosol] + H+ [cytosol] + Phosphate [cytosol]. Dipeptide transport via ABC system ala-gln, encoded by k141_183_24.
- L-alanylglycine [extracellular space] + ATP [cytosol] + H2O [cytosol] → ADP [cytosol] + L-alanylglycine [cytosol] + H+ [cytosol] + Phosphate [cytosol]. Dipeptide transport via ABC system ala-gly, encoded by k141_183_24.
- Ala-His [extracellular space] + ATP [cytosol] + H2O [cytosol] → ADP [cytosol] + Ala-His [cytosol] + H+ [cytosol] + Phosphate [cytosol]. Dipeptide transport via ABC system ala-his, encoded by k141_183_24.
- Ala-Leu [extracellular space] + ATP [cytosol] + H2O [cytosol] → ADP [cytosol] + Ala-Leu [cytosol] + H+ [cytosol] + Phosphate [cytosol]. Dipeptide transport via ABC system ala-leu, encoded by k141_183_24.
- Ala-L-Thr-L [extracellular space] + ATP [cytosol] + H2O [cytosol] → ADP [cytosol] + Ala-L-Thr-L [cytosol] + H+ [cytosol] + Phosphate [cytosol]. Dipeptide transport via ABC system ala-thr, encoded by k141_183_24.
- L-Alanine [extracellular space] + ATP [cytosol] + H2O [cytosol] → ADP [cytosol] + L-Alanine [cytosol] + H+ [cytosol] + Phosphate [cytosol]. L-alanine transport via ABC system, encoded by k141_127_118 or k141_183_303 or k141_183_304 or k141_189_5 or (k141_43_100 and k141_43_97 and k141_43_98 and k141_43_99). MetaNetX MNXR95703.
- D-Allose [extracellular space] ⇌ D-Allose [cytosol]. D-Allose transport (transport mechanism unknown - evidence from biolog data), no gene assigned.
- Arbutin [extracellular space] + Phosphoenolpyruvate [cytosol] → Arbutin 6-phosphate [cytosol] + Pyruvate [cytosol]. Arbutin transport via PEPPyr PTS, encoded by k141_10_83 or (k141_10_83 and k141_88_285). Rhea 34943, 34944; MetaNetX MNXR95932.
- L-Arabinose [extracellular space] + H+ [extracellular space] → L-Arabinose [cytosol] + H+ [cytosol]. L-arabinose transport via proton symport, encoded by k141_19_2 or k141_88_159. MetaNetX MNXR95936.
- L-Ascorbate [extracellular space] + Phosphoenolpyruvate [cytosol] → L-ascorbate-6-phosphate [cytosol] + Pyruvate [cytosol]. L-ascorbate transport via PEP:Pyr PTS, encoded by k141_10_83 and k141_94_181.
- L-Asparagine [extracellular space] + H+ [extracellular space] → L-Asparagine [cytosol] + H+ [cytosol]. L asparagine reversible transport via proton symport, encoded by k141_106_95 or k141_140_144 or k141_94_129. MetaNetX MNXR96066.
- Arsenite [cytosol] ⇌ Arsenite [extracellular space]. Arsenite transport via diffusion (extracellular to cytoplasm), encoded by k141_43_27.
- Arsenate [cytosol] → Arsenate [extracellular space]. Arsenate transporter, encoded by k141_43_27.
- L-Aspartate [extracellular space] + ATP [cytosol] + H2O [cytosol] → ADP [cytosol] + L-Aspartate [cytosol] + H+ [cytosol] + Phosphate [cytosol]. L-aspartate transport via ABC system (EC 3.6.3.21), encoded by k141_127_118 or k141_183_303 or k141_183_304 or k141_189_5 or (k141_183_303 and k141_183_304) or (k141_42_80 and k141_42_81 and k141_42_82). Rhea 29039, 29040; MetaNetX MNXR96103.
- L-Aspartate [extracellular space] + H+ [extracellular space] → L-Aspartate [cytosol] + H+ [cytosol]. L aspartate reversible transport via proton symport, encoded by k141_106_95 or k141_140_144 or k141_92_4 or k141_94_129 or k141_94_72. MetaNetX MNXR96106.
- Beta-Alanine [extracellular space] + H+ [extracellular space] → Beta-Alanine [cytosol] + H+ [cytosol]. Beta Alanine transport in via proton symport, encoded by k141_88_335. Rhea 29459, 29460; MetaNetX MNXR96212.
- ATP [cytosol] + Butanesulfonate [extracellular space] + H2O [cytosol] → ADP [cytosol] + Butanesulfonate [cytosol] + H+ [cytosol] + Phosphate [cytosol]. Butanesulfonate transport via ABC system, encoded by k141_127_126 and k141_56_125. MetaNetX MNXR96350.
- ATP [cytosol] + Calcium [cytosol] + H2O [cytosol] → ADP [cytosol] + Calcium [extracellular space] + H+ [cytosol] + Phosphate [cytosol]. Calcium efflux  via ABC system (EC 3.6.3.8), encoded by k141_27_35. Rhea 18105, 18106; MetaNetX MNXR96435.
- Calcium [cytosol] + H+ [extracellular space] → Calcium [extracellular space] + H+ [cytosol]. Calcium transport inout via proton antiporter, encoded by k141_59_19. MetaNetX MNXR96437.
- 2 Ferrocytochrome c C42H53FeN8O6S2 [cytosol] + Hydrogen peroxide [periplasm] → 2 Ferricytochrome c C42H52FeN8O6S2 [cytosol] + 2 H2O [periplasm]. Cytochrome c peroxidase, encoded by k141_188_9.
- ATP [cytosol] + Cadmium [cytosol] + H2O [cytosol] → ADP [cytosol] + Cadmium [extracellular space] + H+ [cytosol] + Phosphate [cytosol]. Cadmium transport out via ABC system (EC 3.6.3.3, 3.6.3.46), encoded by k141_43_85 or k141_56_11. Rhea 12132, 12133; MetaNetX MNXR96495.
- ATP [cytosol] + Cellobiose [extracellular space] + H2O [cytosol] → ADP [cytosol] + Cellobiose [cytosol] + H+ [cytosol] + Phosphate [cytosol]. Cellobiose transport via ATP transporter, encoded by k141_140_43 and k141_6_16. MetaNetX MNXR96587.
- ATP [cytosol] + L-Carnitine [extracellular space] + H2O [cytosol] → ADP [cytosol] + L-Carnitine [cytosol] + H+ [cytosol] + Phosphate [cytosol]. L-carnitine transport via ABC system, encoded by k141_106_121 or (k141_106_121 and k141_106_122). Rhea 38719, 38720; MetaNetX MNXR96905.
- Cytosine [extracellular space] + H+ [extracellular space] → Cytosine [cytosol] + H+ [cytosol]. Cytosine transport in via proton symport, encoded by k141_56_151. Rhea 29935, 29936; MetaNetX MNXR96929.
- ATP [cytosol] + Crotonobetaine [extracellular space] + H2O [cytosol] → ADP [cytosol] + Crotonobetaine [cytosol] + H+ [cytosol] + Phosphate [cytosol]. Crotonobetaine transport in via ABC system, encoded by k141_106_121 or (k141_106_121 and k141_106_122). MetaNetX MNXR96938.
- ATP [cytosol] + L-Cysteine [extracellular space] + H2O [cytosol] → ADP [cytosol] + L-Cysteine [cytosol] + H+ [cytosol] + Phosphate [cytosol]. L-cysteine transport via ABC system (EC 3.6.3.21), encoded by k141_127_118 or k141_183_303 or k141_183_304 or k141_189_5 or (k141_151_56 and k141_183_304). Rhea 29783, 29784; MetaNetX MNXR97025.
- Cytidine [extracellular space] + H+ [extracellular space] → Cytidine [cytosol] + H+ [cytosol]. Cytidine transport in via proton symport, encoded by k141_106_87 or k141_106_90 or k141_151_128. Rhea 29983, 29984; MetaNetX MNXR97044.
- Chloride [extracellular space] ⇌ Chloride [cytosol]. Major Facilitator(MFS) TCDB:2.A.1.14.6, encoded by k141_5_20. Rhea 29823, 29824; MetaNetX MNXR96797.
- D-Alanine [extracellular space] + H+ [extracellular space] → D-Alanine [cytosol] + H+ [cytosol]. D-alanine transport via proton symport, encoded by k141_117_174 or k141_121_51 or k141_27_4. Rhea 28903, 28904; MetaNetX MNXR97135.
- Dodecanoate (n-C12:0) [periplasm] + H+ [periplasm] → Dodecanoate (n-C12:0) [cytosol] + H+ [cytosol]. Dodecanoate transport via proton symport, encoded by k141_151_96. MetaNetX MNXR97210.
- Dihydroxyacetone [extracellular space] ⇌ Dihydroxyacetone [cytosol]. Dihydroxyacetone transport via facilitated diffusion, encoded by k141_116_94. MetaNetX MNXR97367.
- Ala L asp L [extracellular space] + ATP [cytosol] + H2O [cytosol] → ADP [cytosol] + Ala L asp L [cytosol] + H+ [cytosol] + Phosphate [cytosol]. Dipeptide transport via ABC system  ala asp, encoded by k141_183_24 or (k141_140_68 and k141_6_13 and k141_6_14 and k141_6_15). Rhea 37263, 37264; MetaNetX MNXR97467.
- ATP [cytosol] + Gly glu L [extracellular space] + H2O [cytosol] → ADP [cytosol] + Gly glu L [cytosol] + H+ [cytosol] + Phosphate [cytosol]. Dipeptide transport via ABC system  gly glu, encoded by k141_183_24 or (k141_140_68 and k141_6_13 and k141_6_14 and k141_6_15). MetaNetX MNXR97468.
- ATP [cytosol] + H2O [cytosol] + Met L ala L C8H16N2O3S [extracellular space] → ADP [cytosol] + H+ [cytosol] + Met L ala L C8H16N2O3S [cytosol] + Phosphate [cytosol]. Dipeptide transport via ABC system  met ala, encoded by k141_183_24 or (k141_140_68 and k141_6_13 and k141_6_14 and k141_6_15). MetaNetX MNXR97470.
- ATP [cytosol] + Gly asp L [extracellular space] + H2O [cytosol] → ADP [cytosol] + Gly asp L [cytosol] + H+ [cytosol] + Phosphate [cytosol]. Dipeptide transport via ABC system  gly asp, encoded by k141_183_24 or (k141_140_68 and k141_6_13 and k141_6_14 and k141_6_15). MetaNetX MNXR142734.
- ATP [cytosol] + Gly pro L C7H12N2O3 [extracellular space] + H2O [cytosol] → ADP [cytosol] + Gly pro L C7H12N2O3 [cytosol] + H+ [cytosol] + Phosphate [cytosol]. Dipeptide transport via ABC system  gly pro L, encoded by k141_183_24 or (k141_140_68 and k141_6_13 and k141_6_14 and k141_6_15). MetaNetX MNXR97472.
- ATP [cytosol] + Cys Gly [extracellular space] + H2O [cytosol] → ADP [cytosol] + Cys Gly [cytosol] + H+ [cytosol] + Phosphate [cytosol]. Dipeptide transport via ABC system  cgly, encoded by k141_183_24 or (k141_140_68 and k141_6_13 and k141_6_14 and k141_6_15). MetaNetX MNXR96656.
- Ala L glu L [extracellular space] + ATP [cytosol] + H2O [cytosol] → ADP [cytosol] + Ala L glu L [cytosol] + H+ [cytosol] + Phosphate [cytosol]. Dipeptide transport via ABC system  ala glu, encoded by k141_183_24 or (k141_140_68 and k141_6_13 and k141_6_14 and k141_6_15). MetaNetX MNXR97474.
- ATP [cytosol] + Gly asn L [extracellular space] + H2O [cytosol] → ADP [cytosol] + Gly asn L [cytosol] + H+ [cytosol] + Phosphate [cytosol]. Dipeptide transport via ABC system  gly asn, encoded by k141_183_24 or (k141_140_68 and k141_6_13 and k141_6_14 and k141_6_15). MetaNetX MNXR97479.
- 5'-deoxyribose [cytosol] → 5'-deoxyribose [extracellular space]. 5-Deoxy-D-ribose transport by diffusion, no gene assigned.
- 5-Methylthio-5-deoxy-D-ribulose 1-phosphate [cytosol] → 5-Methylthio-5-deoxy-D-ribulose 1-phosphate [extracellular space]. S-methyl-5-thio-D-ribose 1-phosphate transport via diffusion, no gene assigned.
- H+ [extracellular space] + D-Serine [extracellular space] → H+ [cytosol] + D-Serine [cytosol]. D-serine transport via proton symport, encoded by k141_117_174 or k141_121_51 or k141_27_4. MetaNetX MNXR97798.
- 1-deoxy-D-xylulose [extracellular space] ⇌ 1-deoxy-D-xylulose [periplasm]. 1-deoxy-d-xyluose transport, encoded by k141_106_36 or k141_140_86 or k141_174_58 or k141_189_131. Rhea 28446, 28447; MetaNetX MNXR97833.
- Ethanolamine [extracellular space] + H+ [extracellular space] → Ethanolamine [cytosol] + H+ [cytosol]. Ethanolamine transport inout via proton symport, encoded by k141_10_57. MetaNetX MNXR97975.
- ATP [cytosol] + Ethanesulfonate [extracellular space] + H2O [cytosol] → ADP [cytosol] + Ethanesulfonate [cytosol] + H+ [cytosol] + Phosphate [cytosol]. Ethanesulfonate transport via ABC system, encoded by k141_127_126 and k141_56_125. MetaNetX MNXR97977.
- ATP [cytosol] + Fe2+ [extracellular space] + H2O [cytosol] → ADP [cytosol] + Fe2+ [cytosol] + H+ [cytosol] + Phosphate [cytosol]. Iron (II) transport via ABC system, encoded by k141_42_145 or k141_43_148 or (k141_37_12 and k141_42_143) or (k141_42_143 and k141_42_144 and k141_42_145) or (k141_37_10 and k141_37_11 and k141_37_12 and k141_42_145). MetaNetX MNXR99504.
- ATP [cytosol] + Fe(III)dicitrate [extracellular space] + H2O [cytosol] → ADP [cytosol] + 2 Citrate [cytosol] + Iron (Fe3+) [cytosol] + H+ [cytosol] + Phosphate [cytosol]. Iron transport from ferric-dicitrate via ABC system, encoded by k141_42_143 and k141_42_144.
- Iron (Fe3+) [extracellular space] ⇌ Iron (Fe3+) [cytosol]. Ferric iron uptake, plasma membrane, encoded by (k141_127_55 and k141_127_56) or (k141_127_56 and k141_93_10). Rhea 34971, 34972; MetaNetX MNXR99522.
- ATP [cytosol] + Iron (Fe3+) [extracellular space] + H2O [cytosol] → ADP [cytosol] + Iron (Fe3+) [cytosol] + H+ [cytosol] + Phosphate [cytosol]. Iron (III) transport via ABC system (EC 3.6.3.30), encoded by k141_42_145 or k141_43_13 or k141_43_14 or k141_59_42 or k141_94_30 or (k141_43_13 and k141_43_14) or (k141_43_13 and k141_51_9) or (k141_43_13 and k141_59_42) or (k141_43_14 and k141_59_43) or (k141_59_42 and k141_59_43). Rhea 12332, 12333; MetaNetX MNXR99525.
- ATP [cytosol] + 2 Citrate [extracellular space] + Iron (Fe3+) [extracellular space] + H2O [cytosol] → ADP [cytosol] + 2 Citrate [cytosol] + Iron (Fe3+) [cytosol] + H+ [cytosol] + Phosphate [cytosol]. Iron  III  dicitrate transport via ABC system, encoded by k141_37_9 or k141_43_14 or (k141_43_13 and k141_43_14) or (k141_59_42 and k141_59_43) or (k141_37_10 and k141_37_12 and k141_42_143). MetaNetX MNXR99538.
- Formate [extracellular space] + H+ [extracellular space] → Formate [cytosol] + H+ [cytosol]. Formate transport in via proton symport, encoded by k141_10_16 or k141_189_106. MetaNetX MNXR99621.
- D-Fructose [extracellular space] + Phosphoenolpyruvate [cytosol] → D-Fructose 1-phosphate [cytosol] + Pyruvate [cytosol]. D-fructose transport via PEP:Pyr PTS, encoded by k141_100_121 or k141_106_84 or (k141_100_119 and k141_183_208) or (k141_106_84 and k141_10_83) or (k141_10_83 and k141_183_206) or (k141_10_83 and k141_183_207) or (k141_10_83 and k141_183_208) or (k141_116_119 and k141_116_120) or (k141_100_118 and k141_183_208 and k141_94_15) or (k141_100_119 and k141_183_208 and k141_94_14) or (k141_100_119 and k141_183_206 and k141_183_208 and k141_94_14) or (k141_10_83 and k141_183_206 and k141_183_207 and k141_183_208). MetaNetX MNXR99661.
- Fumarate [extracellular space] + H+ [extracellular space] → Fumarate [cytosol] + H+ [cytosol]. Fumarate reversible transport via symport, encoded by k141_30_36 or k141_58_8. MetaNetX MNXR99713.
- D-Galactonate [extracellular space] + H+ [extracellular space] → D-Galactonate [cytosol] + H+ [cytosol]. D-galactonate transport via proton symport, reversible, encoded by k141_100_112. Rhea 29835, 29836; MetaNetX MNXR99960.
- D Galactarate [extracellular space] + H+ [extracellular space] → D Galactarate [cytosol] + H+ [cytosol]. Galactarate transport in via proton symport, encoded by k141_88_209. MetaNetX MNXR99962.
- Galactitol [extracellular space] + Phosphoenolpyruvate [cytosol] → Galactitol 1-phosphate [cytosol] + Pyruvate [cytosol]. Galactitol transport via PEP:Pyr PTS, encoded by k141_10_83 or (k141_106_160 and k141_43_50) or (k141_185_18 and k141_185_19) or (k141_185_19 and k141_43_50) or (k141_10_83 and k141_185_19 and k141_43_50). MetaNetX MNXR100018.
- D-Galacturonate [extracellular space] + H+ [extracellular space] → D-Galacturonate [cytosol] + H+ [cytosol]. D-galacturonate transport via proton symport, reversible, encoded by k141_88_209. MetaNetX MNXR100020.
- ATP [cytosol] + D-Galactose [extracellular space] + H2O [cytosol] → ADP [cytosol] + D-Galactose [cytosol] + H+ [cytosol] + Phosphate [cytosol]. D-galactose transport via ABC system (EC 3.6.3.17), encoded by k141_106_101 or (k141_94_27 and k141_94_28 and k141_94_29). MetaNetX MNXR100023.
- D-Galactose [extracellular space] + H+ [extracellular space] → D-Galactose [cytosol] + H+ [cytosol]. D galactose transport in via proton symport, encoded by k141_117_212 or k141_183_163 or k141_88_159 or k141_88_197 or k141_94_111. Rhea 29019, 29020; MetaNetX MNXR100026.
- D-Glucosamine [extracellular space] + Phosphoenolpyruvate [cytosol] → D-Glucosamine 6-phosphate [cytosol] + Pyruvate [cytosol]. D-glucosamine transport via PEP:Pyr PTS, encoded by k141_10_83 or k141_27_33 or k141_88_285 or (k141_10_83 and k141_42_66). MetaNetX MNXR100034.
- ATP [cytosol] + Gamma-butyrobetaine [extracellular space] + H2O [cytosol] → ADP [cytosol] + Gamma-butyrobetaine [cytosol] + H+ [cytosol] + Phosphate [cytosol]. Gamma butyrobetaine transport in via ABC system, encoded by k141_106_121 and k141_106_122. MetaNetX MNXR100052.
- D-Gluconate [extracellular space] + H+ [extracellular space] → D-Gluconate [cytosol] + H+ [cytosol]. D-gluconate transport via proton symport, reversible, encoded by k141_185_10 or k141_43_141. Rhea 28831, 28832; MetaNetX MNXR100209.
- D-Glucuronate [extracellular space] + H+ [extracellular space] → D-Glucuronate [cytosol] + H+ [cytosol]. D-glucuronate transport via proton symport, reversible, encoded by k141_88_209 or k141_88_224. Rhea 28955, 28956; MetaNetX MNXR100234.
- ATP [cytosol] + D-Glucose [extracellular space] + H2O [cytosol] → ADP [cytosol] + D-Glucose [cytosol] + H+ [cytosol] + Phosphate [cytosol]. D-glucose transport via ABC system (EC 3.6.3.17), encoded by k141_43_103 or (k141_43_104 and k141_94_27) or (k141_43_102 and k141_43_104 and k141_94_27) or (k141_94_27 and k141_94_28 and k141_94_29). MetaNetX MNXR100236.
- D-Glucose [extracellular space] + Phosphoenolpyruvate [cytosol] → D-Glucose 6-phosphate [cytosol] + Pyruvate [cytosol]. D-glucose transport via PEP:Pyr PTS, encoded by k141_88_285 or (k141_10_82 and k141_183_10) or (k141_10_83 and k141_117_49) or (k141_10_83 and k141_183_206) or (k141_10_83 and k141_183_207) or (k141_10_83 and k141_183_208). MetaNetX MNXR100237.
- ATP [cytosol] + L-Glutamine [extracellular space] + H2O [cytosol] → ADP [cytosol] + L-Glutamine [cytosol] + H+ [cytosol] + Phosphate [cytosol]. L-glutamine transport via ABC system (EC 3.6.3.21), encoded by k141_127_118 or k141_183_303 or k141_183_304 or k141_189_5 or k141_189_84 or (k141_151_58 and k141_42_82) or (k141_189_5 and k141_189_6) or (k141_189_7 and k141_189_84) or (k141_183_304 and k141_183_306 and k141_189_5) or (k141_100_248 and k141_183_304 and k141_189_6 and k141_189_7). Rhea 29895, 29896; MetaNetX MNXR100258.
- ATP [cytosol] + Beta-1,3/1,4-glucan (Barley, n=6, Glc beta1->3,4 Glc) [extracellular space] + H2O [cytosol] → ADP [cytosol] + Beta-1,3/1,4-glucan (Barley, n=6, Glc beta1->3,4 Glc) [cytosol] + H+ [cytosol] + Phosphate [cytosol]. Glucan transport via ATP transporter, encoded by k141_106_72. MetaNetX MNXR100279.
- ATP [cytosol] + Beta-1,3/1,4-glucan (Barley, n=4, Glc beta1->3,4 Glc) [extracellular space] + H2O [cytosol] → ADP [cytosol] + Beta-1,3/1,4-glucan (Barley, n=4, Glc beta1->3,4 Glc) [cytosol] + H+ [cytosol] + Phosphate [cytosol]. Glucan transport via ATP transporter, encoded by k141_106_72. MetaNetX MNXR100280.
- ATP [cytosol] + L-Glutamate [extracellular space] + H2O [cytosol] → ADP [cytosol] + L-Glutamate [cytosol] + H+ [cytosol] + Phosphate [cytosol]. L-glutamate transport via ABC system (EC 3.6.3.21), encoded by k141_127_118 or k141_183_303 or k141_183_304 or k141_189_5 or (k141_183_303 and k141_183_304) or (k141_189_5 and k141_189_6) or (k141_42_80 and k141_42_81 and k141_42_82). Rhea 29035, 29036; MetaNetX MNXR100299.
- L-Glutamate [extracellular space] + H+ [extracellular space] → L-Glutamate [cytosol] + H+ [cytosol]. L glutamate transport via proton symport  reversible, encoded by k141_106_95 or k141_183_163 or k141_92_4 or k141_94_72. MetaNetX MNXR100300.
- L-Glutamate [extracellular space] + Sodium [extracellular space] → L-Glutamate [cytosol] + Sodium [cytosol]. Na+/glutamate symport, encoded by k141_183_118 or k141_42_20 or k141_92_4 or k141_94_72. Rhea 29031, 29032; MetaNetX MNXR100285.
- Glycerol 3-phosphate [extracellular space] + H+ [extracellular space] → Glycerol 3-phosphate [cytosol] + H+ [cytosol]. Glycerol 3 phosphate transport in via proton symport, encoded by k141_106_9. MetaNetX MNXR100309.
- ATP [cytosol] + Glycine betaine [extracellular space] + H2O [cytosol] → ADP [cytosol] + Glycine betaine [cytosol] + H+ [cytosol] + Phosphate [cytosol]. Glycine betaine transport via ABC system, encoded by k141_106_121 or (k141_106_119 and k141_106_121) or (k141_106_121 and k141_106_122) or (k141_88_317 and k141_88_318) or (k141_106_119 and k141_106_121 and k141_88_318). Rhea 32783, 32784; MetaNetX MNXR100314.
- Glycine betaine [extracellular space] + H+ [extracellular space] → Glycine betaine [cytosol] + H+ [cytosol]. Glycine betaine transport via proton symport, reversible, encoded by k141_181_4. MetaNetX MNXR100315.
- ATP [cytosol] + Glycerol 3-phosphate [extracellular space] + H2O [cytosol] → ADP [cytosol] + Glycerol 3-phosphate [cytosol] + H+ [cytosol] + Phosphate [cytosol]. Sn-Glycerol 3-phosphate transport via ABC system (EC 3.6.3.20), encoded by (k141_43_101 and k141_43_102) or (k141_43_103 and k141_43_104). Rhea 21668, 21669; MetaNetX MNXR100320.
- Glycerol 3-phosphate [extracellular space] + Phosphate [cytosol] → Glycerol 3-phosphate [cytosol] + Phosphate [extracellular space]. Glycerol-3-phosphate : phosphate antiporter, encoded by k141_106_9 or k141_89_1 or k141_89_27. Rhea 29015, 29016; MetaNetX MNXR100321.
- ATP [cytosol] + Gly-Cys [extracellular space] + H2O [cytosol] → ADP [cytosol] + Gly-Cys [cytosol] + Phosphate [cytosol]. Gly-Cys ABC transporters, encoded by k141_183_24.
- ATP [cytosol] + Gly-Gln [extracellular space] + H2O [cytosol] → ADP [cytosol] + Gly-Gln [cytosol] + H+ [cytosol] + Phosphate [cytosol]. Dipeptide transport via ABC system gly-gln, encoded by k141_183_24.
- ATP [cytosol] + Glycine-glycine-glutamine tripeptide [extracellular space] + H2O [cytosol] → ADP [cytosol] + Glycine-glycine-glutamine tripeptide [cytosol] + H+ [cytosol] + Phosphate [cytosol]. Tripeptide transport, encoded by k141_183_24.
- ATP [cytosol] + Gly-Leu [extracellular space] + H2O [cytosol] → ADP [cytosol] + Gly-Leu [cytosol] + Phosphate [cytosol]. Gly-Leu ABC transporters, encoded by k141_183_24.
- ATP [cytosol] + Gly-Met [extracellular space] + H2O [cytosol] → ADP [cytosol] + Gly-Met [cytosol] + H+ [cytosol] + Phosphate [cytosol]. Dipeptide transport via ABC system gly-met, encoded by k141_183_24.
- ATP [cytosol] + Gly-Phe [extracellular space] + H2O [cytosol] → ADP [cytosol] + Gly-Phe [cytosol] + Phosphate [cytosol]. Gly-Phe ABC transporters, encoded by k141_183_24.
- ATP [cytosol] + Gly-Tyr [extracellular space] + H2O [cytosol] → ADP [cytosol] + Gly-Tyr [cytosol] + Phosphate [cytosol]. Gly-Try ABC transporters, encoded by k141_183_24.
- ATP [cytosol] + Glycine [periplasm] + H2O [cytosol] → ADP [cytosol] + Glycine [cytosol] + H+ [cytosol] + Phosphate [cytosol]. Glycine transport via ABC system, encoded by (k141_100_245 and k141_100_246 and k141_100_247 and k141_100_248) or (k141_43_100 and k141_43_98 and k141_43_99 and k141_56_161). MetaNetX MNXR100367.
- ATP [cytosol] + Reduced glutathione [extracellular space] + H2O [cytosol] → ADP [cytosol] + Reduced glutathione [cytosol] + H+ [cytosol] + Phosphate [cytosol]. Glutathione transport, encoded by (k141_151_56 and k141_183_304) or (k141_183_303 and k141_183_304) or (k141_189_28 and k141_6_14) or (k141_106_72 and k141_140_42 and k141_140_44 and k141_189_28) or (k141_106_72 and k141_140_44 and k141_189_28 and k141_189_31) or (k141_106_72 and k141_140_44 and k141_189_28 and k141_43_57) or (k141_140_42 and k141_140_43 and k141_140_44 and k141_189_28) or (k141_140_43 and k141_140_44 and k141_189_28 and k141_189_31) or (k141_140_43 and k141_140_44 and k141_189_28 and k141_43_57).
- Hydrogen sulfide [cytosol] ⇌ Hydrogen sulfide [extracellular space]. H2s transport (diffusion), spontaneous (no gene). MetaNetX MNXR100494.
- ATP [cytosol] + H2O [cytosol] + Bicarbonate [extracellular space] → ADP [cytosol] + H+ [cytosol] + Bicarbonate [cytosol] + Phosphate [cytosol]. Bicarbonate transport via ABC, encoded by k141_189_16. MetaNetX MNXR96227.
- H+ [periplasm] + Hexadecanoate (n-C16:0) [periplasm] → H+ [cytosol] + Hexadecanoate (n-C16:0) [cytosol]. Hexadecanoate transport via proton symport, encoded by k141_151_93. MetaNetX MNXR100583.
- ATP [cytosol] + H2O [cytosol] + Protoheme [extracellular space] → ADP [cytosol] + H+ [cytosol] + Protoheme [cytosol] + Phosphate [cytosol]. Heme transport via ABC system (EC 3.6.3.41), encoded by k141_106_51 or k141_37_12 or (k141_37_11 and k141_37_12). Rhea 19261, 19262; MetaNetX MNXR100597.
- ATP [cytosol] + H2O [cytosol] + Hexanesulfonate [extracellular space] → ADP [cytosol] + H+ [cytosol] + Hexanesulfonate [cytosol] + Phosphate [cytosol]. Hexanesulfonate transport via ABC system, encoded by k141_127_126 and k141_56_125. MetaNetX MNXR100620.
- Mercury charged 2 [extracellular space] ⇌ Mercury charged 2 [cytosol]. Mercury transport, no gene assigned. Rhea 32815, 32816; MetaNetX MNXR100625.
- ATP [cytosol] + H2O [cytosol] + L-Histidine [extracellular space] → ADP [cytosol] + H+ [cytosol] + L-Histidine [cytosol] + Phosphate [cytosol]. L-histidine transport via ABC system (EC 3.6.3.21), encoded by k141_127_118 or k141_151_56 or k141_151_57 or k141_151_58 or k141_151_60 or k141_183_303 or k141_183_304 or k141_189_5. Rhea 29891, 29892; MetaNetX MNXR100644.
- H+ [extracellular space] + L-Histidine [extracellular space] → H+ [cytosol] + L-Histidine [cytosol]. L histidine reversible transport via proton symport, encoded by k141_106_95. Rhea 37047, 37048; MetaNetX MNXR100645.
- 4-Amino-5-hydroxymethyl-2-methylpyrimidine [extracellular space] + ATP [cytosol] + H2O [cytosol] → 4-Amino-5-hydroxymethyl-2-methylpyrimidine [cytosol] + ADP [cytosol] + H+ [cytosol] + Phosphate [cytosol]. Hydroxymethl pyrimidine phosphate ABC transport, encoded by k141_189_16.
- 4-Hydroxyphenylacetate [extracellular space] + H+ [extracellular space] → 4-Hydroxyphenylacetate [cytosol] + H+ [cytosol]. Ydroxyphenylacetate transport in via proton symporter, encoded by k141_117_108. MetaNetX MNXR95020.
- H+ [extracellular space] + Hydroquinone [extracellular space] ⇌ H+ [cytosol] + Hydroquinone [cytosol]. Hydroquinone transport inout via proton symport, no gene assigned. MetaNetX MNXR100703.
- Indole 3 acetaldehyde [cytosol] ⇌ Indole 3 acetaldehyde [extracellular space]. Indoleacetaldehyde transport  extracellular, no gene assigned. MetaNetX MNXR100791.
- ATP [cytosol] + H2O [cytosol] + L-Isoleucine [extracellular space] → ADP [cytosol] + H+ [cytosol] + L-Isoleucine [cytosol] + Phosphate [cytosol]. L-isoleucine transport via ABC system, encoded by k141_127_118 or k141_183_303 or k141_183_304 or k141_189_5 or (k141_43_100 and k141_43_97 and k141_43_98 and k141_43_99). Rhea 29819, 29820; MetaNetX MNXR100821.
- H+ [extracellular space] + L-Isoleucine [extracellular space] → H+ [cytosol] + L-Isoleucine [cytosol]. L isoleucine reversible transport via proton symport, encoded by k141_56_94. MetaNetX MNXR100822.
- ATP [cytosol] + H2O [cytosol] + Myo-Inositol [extracellular space] → ADP [cytosol] + H+ [cytosol] + Myo-Inositol [cytosol] + Phosphate [cytosol]. Inositol transport in via ABC transport, encoded by k141_43_104. MetaNetX MNXR100846.
- H+ [extracellular space] + Myo-Inositol [extracellular space] → H+ [cytosol] + Myo-Inositol [cytosol]. Inositol transport in via proton symport, encoded by k141_117_212 or k141_88_159 or k141_88_35. MetaNetX MNXR100841.
- H+ [extracellular space] + Inosine [extracellular space] → H+ [cytosol] + Inosine [cytosol]. Inosine transport in via proton symport, encoded by k141_151_128. Rhea 29963, 29964; MetaNetX MNXR100850.
- ATP [cytosol] + H2O [cytosol] + Isethionate [extracellular space] → ADP [cytosol] + H+ [cytosol] + Isethionate [cytosol] + Phosphate [cytosol]. Isethionate transport via ABC system, encoded by k141_127_126 and k141_56_125. MetaNetX MNXR100880.
- ATP [cytosol] + H2O [cytosol] + Lactose [extracellular space] → ADP [cytosol] + H+ [cytosol] + Lactose [cytosol] + Phosphate [cytosol]. Lactose transport via ABC system (import), encoded by k141_140_43 or k141_43_103 or (k141_43_102 and k141_43_103). MetaNetX MNXR101024.
- ATP [cytosol] + H2O [cytosol] + L-Leucine [extracellular space] → ADP [cytosol] + H+ [cytosol] + L-Leucine [cytosol] + Phosphate [cytosol]. L-leucine transport via ABC system, encoded by k141_127_118 or k141_183_303 or k141_183_304 or k141_189_5 or (k141_43_100 and k141_43_97 and k141_43_98 and k141_43_99). Rhea 29807, 29808; MetaNetX MNXR101054.
- L-Leucine [periplasm] + Sodium [periplasm] ⇌ L-Leucine [cytosol] + Sodium [cytosol]. L-leucine transport in via sodium symport, encoded by k141_56_94. Rhea 29263, 29264; MetaNetX MNXR101056.
- H+ [extracellular space] + L-Leucine [extracellular space] → H+ [cytosol] + L-Leucine [cytosol]. L leucine reversible transport via proton symport, encoded by k141_56_94. MetaNetX MNXR101055.